A KEGG organism pathway
Organism: Pseudomonas syringae pv. tagetis (Prokaryotes > Bacteria > other Gammaproteobacteria > Pseudomonas) (part 2 of 2)
Projected from a reference pathway through KEGG orthologs, so not all of it need apply to this organism.

[Further reactions]
  5-Aminolevulinate <=> Porphobilinogen. 2 5-Aminolevulinate <=> Porphobilinogen + 2 H2O (R00036, EC 4.2.1.24). Catalysed by porphobilinogen synthase: hemB (MME58_01105).
  Porphobilinogen <=> Hydroxymethylbilane. 4 Porphobilinogen + H2O <=> Hydroxymethylbilane + 4 Ammonia (R00084, EC 2.5.1.61). Catalysed by hydroxymethylbilane synthase: hemC (MME58_26730).
  Hydroxymethylbilane <=> Uroporphyrinogen III. Hydroxymethylbilane <=> Uroporphyrinogen III + H2O (R03165, EC 4.2.1.75). Catalysed by uroporphyrinogen-III synthase: MME58_26725.
  Uroporphyrinogen III <=> Precorrin 2. 2 S-Adenosyl-L-methionine + Uroporphyrinogen III <=> 2 S-Adenosyl-L-homocysteine + Precorrin 2 (R03194, EC 2.1.1.107). Catalysed by uroporphyrin-III C-methyltransferase / precorrin-2 dehydrogenase / sirohydrochlorin ferrochelatase: cysG (MME58_16260); uroporphyrin-III C-methyltransferase: cobA (MME58_10755); uroporphyrin-III C-methyltransferase: MME58_26720.
  Precorrin 2 <=> Sirohydrochlorin. Precorrin 2 + NAD+ <=> Sirohydrochlorin + NADH + H+ (R03947, EC 1.3.1.76). Catalysed by uroporphyrin-III C-methyltransferase / precorrin-2 dehydrogenase / sirohydrochlorin ferrochelatase: cysG.
  Isocitrate <=> Glyoxylate. Isocitrate <=> Succinate + Glyoxylate (R00479, EC 4.1.3.1). Catalysed by isocitrate/methylisocitrate lyase: aceA.
  3-Phospho-D-glycerate <=> 3-Phosphonooxypyruvate. 3-Phospho-D-glycerate + NAD+ <=> 3-Phosphonooxypyruvate + NADH + H+ (R01513, EC 1.1.1.95). Catalysed by D-3-phosphoglycerate dehydrogenase / 2-oxoglutarate reductase: serA (MME58_24820).
  D-Fructose 6-phosphate <=> D-Erythrose 4-phosphate. D-Fructose 6-phosphate + Orthophosphate <=> Acetyl phosphate + D-Erythrose 4-phosphate + H2O (R00761, EC 4.1.2.22). Catalysed by xylulose-5-phosphate/fructose-6-phosphate phosphoketolase: MME58_19115.
  D-Ribose 5-phosphate <=> 5-Phospho-alpha-D-ribose 1-diphosphate. ATP + D-Ribose 5-phosphate <=> AMP + 5-Phospho-alpha-D-ribose 1-diphosphate (R01049, EC 2.7.6.1). Catalysed by ribose-phosphate pyrophosphokinase: MME58_04665.
  L-Serine <=> O-Acetyl-L-serine. L-Serine + Acetyl-CoA <=> O-Acetyl-L-serine + CoA (R00586, EC 2.3.1.30). Catalysed by serine O-acetyltransferase: MME58_01410, cysE (MME58_06195), MME58_08970, MME58_22165.
  Hydrogen sulfide + O-Acetyl-L-serine <=> Acetate + L-Cysteine. O-Acetyl-L-serine + Hydrogen sulfide <=> L-Cysteine + Acetate (R00897, EC 2.5.1.47). Catalysed by cysteine synthase: cysK (MME58_07660).
  L-Serine <=> 5,10-Methylenetetrahydromethanopterin. L-Serine + 5,6,7,8-Tetrahydromethanopterin <=> 5,10-Methylenetetrahydromethanopterin + Glycine + H2O (R09099, EC 2.1.2.1). Catalysed by glycine hydroxymethyltransferase: MME58_21965, MME58_24100.
  2-Phospho-D-glycerate <=> 3-Phospho-D-glycerate (R01518, EC 5.4.2.12). Catalysed by 2,3-bisphosphoglycerate-independent phosphoglycerate mutase: gpmI (MME58_24970).
  alpha-D-Glucose 6-phosphate <=> beta-D-Fructose 6-phosphate (R02740, EC 5.3.1.9). Catalysed by glucose-6-phosphate isomerase: pgi.
  Homogentisate <=> 4-Maleylacetoacetate. Homogentisate + Oxygen <=> 4-Maleylacetoacetate (R02519, EC 1.13.11.5). Catalysed by homogentisate 1,2-dioxygenase: hmgA (MME58_17030).
  4-Maleylacetoacetate <=> 4-Fumarylacetoacetate (R03181, EC 5.2.1.2). Catalysed by maleylacetoacetate isomerase: maiA (MME58_17045).
  4-Hydroxybenzoate <=> Phenol. 4-Hydroxybenzoate <=> Phenol + CO2 (R01238, EC 4.1.1.61). Catalysed by flavin prenyltransferase: ubiX (MME58_02810).
  3,4-Dihydroxybenzoate <=> 3-Carboxy-cis,cis-muconate. 3,4-Dihydroxybenzoate + Oxygen <=> 3-Carboxy-cis,cis-muconate (R01631, EC 1.13.11.3). Catalysed by protocatechuate 3,4-dioxygenase, alpha subunit: pcaG (MME58_10880); protocatechuate 3,4-dioxygenase, beta subunit: pcaH (MME58_10875).
  4-Hydroxybenzoate <=> 3,4-Dihydroxybenzoate. 4-Hydroxybenzoate + Oxygen + NADPH + H+ <=> 3,4-Dihydroxybenzoate + NADP+ + H2O (R01298, EC 1.14.13.2). Catalysed by p-hydroxybenzoate 3-monooxygenase: pobA (MME58_17925).
  4-Hydroxybenzoate <=> 4-Hydroxybenzoyl-CoA. 4-Hydroxybenzoyl-CoA + H2O <=> 4-Hydroxybenzoate + CoA (R01301, EC 3.1.2.23). Catalysed by 4-hydroxybenzoyl-CoA thioesterase: ybgC (MME58_07065).
  Formaldehyde <=> Formate. Formaldehyde + NAD+ + H2O <=> Formate + NADH + H+ (R00604, EC 1.2.1.46). Catalysed by glutathione-independent formaldehyde dehydrogenase: MME58_12680, fdhA (MME58_24130).
  S-(Hydroxymethyl)glutathione <=> S-Formylglutathione. S-(Hydroxymethyl)glutathione + NAD+ <=> S-Formylglutathione + NADH + H+ (R06983, EC 1.1.1.284). Catalysed by S-(hydroxymethyl)glutathione dehydrogenase / alcohol dehydrogenase: MME58_06840.
  S-Formylglutathione <=> Formate. S-Formylglutathione + H2O <=> Formate + Glutathione (R00527, EC 3.1.2.12). Catalysed by S-formylglutathione hydrolase: fghA (MME58_06845).
  Methylamine <=> N-Methyl-L-glutamate. Methylamine + L-Glutamate <=> Ammonia + N-Methyl-L-glutamate (R01586, EC 2.1.1.21). Catalysed by methylamine---glutamate N-methyltransferase subunit A: MME58_11915; methylamine---glutamate N-methyltransferase subunit B: MME58_11920; methylamine---glutamate N-methyltransferase subunit C: MME58_11925.
  3-Hydroxybenzaldehyde <=> 3-Hydroxybenzoate. 3-Hydroxybenzaldehyde + NAD+ + H2O <=> 3-Hydroxybenzoate + NADH + H+ (R07667, EC 1.2.1.28). Catalysed by benzaldehyde dehydrogenase (NAD): MME58_14285.
  4-Hydroxybenzaldehyde <=> 4-Hydroxybenzoate. 4-Hydroxybenzaldehyde + NAD+ + H2O <=> 4-Hydroxybenzoate + NADH + H+ (R01293, EC 1.2.1.28). Catalysed by benzaldehyde dehydrogenase (NAD): MME58_14285.
  D-Gluconic acid <=> 6-Phospho-D-gluconate. ATP + D-Gluconic acid <=> ADP + 6-Phospho-D-gluconate (R01737, EC 2.7.1.12). Catalysed by gluconokinase: MME58_17080.
  D-Gluconic acid <=> 2-Keto-D-gluconic acid. D-Gluconic acid + NADP+ <=> 2-Keto-D-gluconic acid + NADPH + H+ (R01739, EC 1.1.1.215). Catalysed by glyoxylate/hydroxypyruvate/2-ketogluconate reductase: MME58_05175.
  L-Aspartate 4-semialdehyde <=> (2S,4S)-4-Hydroxy-2,3,4,5-tetrahydrodipicolinate. L-Aspartate 4-semialdehyde + Pyruvate <=> (2S,4S)-4-Hydroxy-2,3,4,5-tetrahydrodipicolinate + H2O (R10147, EC 4.3.3.7). Catalysed by 4-hydroxy-tetrahydrodipicolinate synthase: dapA (MME58_07435), MME58_07865, dapA (MME58_17935).
  3-Hydroxypimeloyl-CoA <=> 3-Oxopimeloyl-CoA. 3-Hydroxypimeloyl-CoA + NAD+ <=> 3-Oxopimeloyl-CoA + NADH + H+ (R05305, EC 1.1.1.35). Catalysed by 3-hydroxyacyl-CoA dehydrogenase / enoyl-CoA hydratase / 3-hydroxybutyryl-CoA epimerase / enoyl-CoA isomerase: fadB.
  3-Oxopimeloyl-CoA <=> Glutaryl-CoA. 3-Oxopimeloyl-CoA + CoA <=> Glutaryl-CoA + Acetyl-CoA (R05586, EC 2.3.1.16). Catalysed by acetyl-CoA acyltransferase: fadA.
  Xanthine <=> Urate. Xanthine + NAD+ + H2O <=> Urate + NADH + H+ (R02103, EC 1.17.1.4). Catalysed by xanthine dehydrogenase YagR molybdenum-binding subunit: MME58_12580, MME58_13750, MME58_22035; xanthine dehydrogenase YagS FAD-binding subunit: MME58_12575, MME58_13755, MME58_22040; xanthine dehydrogenase small subunit: xdhA (MME58_09255); xanthine dehydrogenase large subunit: xdhB (MME58_09250); xanthine dehydrogenase YagT iron-sulfur-binding subunit: MME58_12570, paoA (MME58_13760), MME58_22045.
  5-Hydroxyisourate <=> 5-Hydroxy-2-oxo-4-ureido-2,5-dihydro-1H-imidazole-5-carboxylate. 5-Hydroxyisourate + H2O <=> 5-Hydroxy-2-oxo-4-ureido-2,5-dihydro-1H-imidazole-5-carboxylate (R06601, EC 3.5.2.17). Catalysed by 5-hydroxyisourate hydrolase: uraH (MME58_09230).
  (S)-Allantoin <=> Allantoate. (S)-Allantoin + H2O <=> Allantoate (R02425, EC 3.5.2.5). Catalysed by allantoinase: puuE (MME58_09225).
  Allantoate <=> (S)-Ureidoglycolate + Urea. Allantoate + H2O <=> (S)-Ureidoglycolate + Urea (R02422, EC 3.5.3.4). Catalysed by allantoicase: alc (MME58_09215).
  Urea <=> HCO3- + Ammonia. Urea + 2 H2O <=> HCO3- + 2 Ammonia (R13420, EC 3.5.1.5). Catalysed by urease subunit alpha: ureC (MME58_11520), ureC (MME58_22740); urease subunit beta: MME58_22735; urease subunit gamma: ureA (MME58_22720); urease subunit gamma/beta: MME58_11525.
  Ammonia <=> L-Glutamine. ATP + L-Glutamate + Ammonia <=> ADP + Orthophosphate + L-Glutamine (R00253, EC 6.3.1.2). Catalysed by glutamine synthetase: glnT (MME58_11910), MME58_17885, glnA (MME58_24640), MME58_24885, MME58_24890.
  (S)-Allantoin <=> (R)(-)-Allantoin (R03925, EC 5.1.99.3). Catalysed by allantoin racemase: MME58_18105.
  Acrylic acid <=> Propenoyl-CoA. Acetyl-CoA + Acrylic acid <=> Acetate + Propenoyl-CoA (R05509, EC 2.8.3.12). Catalysed by glutaconate CoA-transferase, subunit A: MME58_20545; glutaconate CoA-transferase, subunit B: MME58_20540.
  Acrylic acid <=> Acrylamide. Acrylic acid + Ammonia <=> Acrylamide + H2O (R05551, EC 3.5.1.4). Catalysed by amidase: MME58_11575, MME58_11845, MME58_21580, MME58_21955.
  3'-Phosphoadenylyl sulfate <=> Adenylyl sulfate. 3'-Phosphoadenylyl sulfate + H2O <=> Adenylyl sulfate + Orthophosphate (R00508, EC 3.1.3.7). Catalysed by 3'(2'), 5'-bisphosphate nucleotidase: cysQ (MME58_25265).
  O-Succinyl-L-homoserine + Hydrogen sulfide <=> L-Homocysteine + Succinate (R01288, EC 2.5.1.-). Catalysed by O-succinylhomoserine sulfhydrylase: MME58_08125, MME58_23765.
  Hydrogen sulfide <=> Polysulfide. n Hydrogen sulfide + n Quinone <=> Polysulfide + n Hydroquinone (R10152, EC 1.8.5.4). Catalysed by sulfide:quinone oxidoreductase: MME58_00025.
  Thiosulfate <=> Sulfite. Thiosulfate + Cyanide ion <=> Sulfite + Thiocyanate (R01931, EC 2.8.1.1). Catalysed by thiosulfate/3-mercaptopyruvate sulfurtransferase: MME58_24290; thiosulfate sulfurtransferase: glpE (MME58_23650).
  D-Glucose 1-phosphate <=> UDP-glucose. UTP + D-Glucose 1-phosphate <=> Diphosphate + UDP-glucose (R00289, EC 2.7.7.9). Catalysed by UTP--glucose-1-phosphate uridylyltransferase: galU (MME58_15185).
  UDP-glucose <=> UDP-glucuronate. UDP-glucose + H2O + 2 NAD+ <=> UDP-glucuronate + 2 NADH + 2 H+ (R00286, EC 1.1.1.22). Catalysed by UDPglucose 6-dehydrogenase: MME58_04580, MME58_14025.
  O-Phospho-L-serine <=> L-Serine. O-Phospho-L-serine + H2O <=> L-Serine + Orthophosphate (R00582, EC 3.1.3.3). Catalysed by phosphoserine phosphatase: serB (MME58_02425); phosphoserine / homoserine phosphotransferase: thrH (MME58_10660).
  Ethanol <=> Acetaldehyde. Ethanol + NADP+ <=> Acetaldehyde + NADPH + H+ (R00746, EC 1.1.1.2). Catalysed by alcohol dehydrogenase (NADP+): MME58_10225.
  Ethanol <=> Acetaldehyde. Ethanol + NAD+ <=> Acetaldehyde + NADH + H+ (R00754, EC 1.1.1.1). Catalysed by S-(hydroxymethyl)glutathione dehydrogenase / alcohol dehydrogenase: MME58_06840; alcohol dehydrogenase: yiaY (MME58_20415).
  D-Fructose 1-phosphate <=> Glycerone phosphate. D-Fructose 1-phosphate <=> Glycerone phosphate + D-Glyceraldehyde (R02568, EC 4.1.2.13). Catalysed by fructose-bisphosphate aldolase, class II: fba.
  alpha-D-Glucose <=> beta-D-Glucose (R01602, EC 5.1.3.3). Catalysed by aldose 1-epimerase: MME58_04310, MME58_12505.
  beta-D-Glucose <=> D-Glucono-1,5-lactone. beta-D-Glucose + NAD+ <=> D-Glucono-1,5-lactone + NADH + H+ (R01520, EC 1.1.1.47). Catalysed by glucose 1-dehydrogenase: MME58_12120.
  D-Glucono-1,5-lactone <=> D-Gluconic acid. D-Glucono-1,5-lactone + H2O <=> D-Gluconic acid (R01519, EC 3.1.1.17). Catalysed by gluconolactonase: MME58_05770, MME58_11715.
  beta-D-Glucose <=> D-Glucono-1,5-lactone. beta-D-Glucose + NADP+ <=> D-Glucono-1,5-lactone + NADPH + H+ (R01521, EC 1.1.1.47). Catalysed by glucose 1-dehydrogenase: MME58_12120.
  beta-D-Glucose <=> beta-D-Glucose 6-phosphate. ATP + beta-D-Glucose <=> ADP + beta-D-Glucose 6-phosphate (R01600, EC 2.7.1.2). Catalysed by glucokinase: MME58_05510.
  alpha-D-Glucose <=> alpha-D-Glucose 6-phosphate. ATP + alpha-D-Glucose <=> ADP + alpha-D-Glucose 6-phosphate (R01786, EC 2.7.1.2). Catalysed by glucokinase: MME58_05510.
  D-Glucose 1-phosphate <=> alpha-D-Glucose 6-phosphate (R00959, EC 5.4.2.2). Catalysed by phosphoglucomutase: pgm (MME58_14875); phosphomannomutase / phosphoglucomutase: MME58_00750.
  myo-Inositol <=> 2,4,6/3,5-Pentahydroxycyclohexanone. myo-Inositol + NAD+ <=> 2,4,6/3,5-Pentahydroxycyclohexanone + NADH + H+ (R01183, EC 1.1.1.18). Catalysed by myo-inositol 2-dehydrogenase / D-chiro-inositol 1-dehydrogenase: MME58_14775, MME58_16755.
  2,4,6/3,5-Pentahydroxycyclohexanone <=> 3D-3,5/4-Trihydroxycyclohexane-1,2-dione. 2,4,6/3,5-Pentahydroxycyclohexanone <=> 3D-3,5/4-Trihydroxycyclohexane-1,2-dione + H2O (R02782, EC 4.2.1.44). Catalysed by inosose dehydratase: iolE (MME58_16780).
  3D-3,5/4-Trihydroxycyclohexane-1,2-dione <=> 5-Deoxy-D-glucuronate. 3D-3,5/4-Trihydroxycyclohexane-1,2-dione + H2O <=> 5-Deoxy-D-glucuronate (R08603, EC 3.7.1.22). Catalysed by 3D-(3,5/4)-trihydroxycyclohexane-1,2-dione acylhydrolase (decyclizing): iolD (MME58_16760).
  5-Deoxy-D-glucuronate <=> 2-Deoxy-5-keto-D-gluconic acid (R08503, EC 5.3.1.30). Catalysed by 5-deoxy-glucuronate isomerase: iolB (MME58_16775).
  2-Deoxy-5-keto-D-gluconic acid <=> 2-Deoxy-5-keto-D-gluconic acid 6-phosphate. 2-Deoxy-5-keto-D-gluconic acid + ATP <=> 2-Deoxy-5-keto-D-gluconic acid 6-phosphate + ADP (R05661, EC 2.7.1.92). Catalysed by 5-dehydro-2-deoxygluconokinase: iolC (MME58_16785).
  Pyridoxamine <=> Pyridoxal. Pyridoxamine + H2O + Oxygen <=> Pyridoxal + Ammonia + Hydrogen peroxide (R01710, EC 1.4.3.5). Catalysed by pyridoxamine 5'-phosphate oxidase: pdxH (MME58_19745).
  Pyridoxine <=> Pyridoxal. Pyridoxine + Oxygen <=> Pyridoxal + Hydrogen peroxide (R01711, EC 1.4.3.5). Catalysed by pyridoxamine 5'-phosphate oxidase: pdxH.
  L-Homoserine <=> O-Phospho-L-homoserine. ATP + L-Homoserine <=> ADP + O-Phospho-L-homoserine (R01771, EC 2.7.1.39). Catalysed by phosphoserine / homoserine phosphotransferase: thrH; homoserine kinase type II: MME58_01015.
  O-Phospho-L-homoserine <=> L-Threonine. O-Phospho-L-homoserine + H2O <=> L-Threonine + Orthophosphate (R01466, EC 4.2.3.1). Catalysed by threonine synthase: thrC (MME58_06465).
  L-Threonine <=> Glycine. L-Threonine <=> Glycine + Acetaldehyde (R00751, EC 4.1.2.48). Catalysed by threonine aldolase: ltaE (MME58_18270), MME58_24345.
  L-Homoserine <=> L-Aspartate 4-semialdehyde. L-Homoserine + NAD+ <=> L-Aspartate 4-semialdehyde + NADH + H+ (R01773, EC 1.1.1.3). Catalysed by homoserine dehydrogenase: MME58_06460.
  L-Homoserine <=> L-Aspartate 4-semialdehyde. L-Homoserine + NADP+ <=> L-Aspartate 4-semialdehyde + NADPH + H+ (R01775, EC 1.1.1.3). Catalysed by homoserine dehydrogenase: MME58_06460.
  L-Homoserine <=> O-Succinyl-L-homoserine. Succinyl-CoA + L-Homoserine <=> CoA + O-Succinyl-L-homoserine (R01777, EC 2.3.1.46). Catalysed by homoserine O-acetyltransferase/O-succinyltransferase: MME58_02010.
  Pectate <=> Digalacturonate. Pectate + H2O <=> Digalacturonate + Pectate (R02360, EC 3.2.1.15). Catalysed by polygalacturonase: MME58_07400.
  epsilon-Caprolactone <=> 6-Hydroxyhexanoic acid. epsilon-Caprolactone + H2O <=> 6-Hydroxyhexanoic acid (R03751, EC 3.1.1.17). Catalysed by gluconolactonase: MME58_05770, MME58_11715.
  N-Succinyl-LL-2,6-diaminoheptanedioate <=> LL-2,6-Diaminoheptanedioate. N-Succinyl-LL-2,6-diaminoheptanedioate + H2O <=> Succinate + LL-2,6-Diaminoheptanedioate (R02734, EC 3.5.1.18). Catalysed by succinyl-diaminopimelate desuccinylase: dapE (MME58_06665).
  LL-2,6-Diaminoheptanedioate <=> meso-2,6-Diaminoheptanedioate (R02735, EC 5.1.1.7). Catalysed by diaminopimelate epimerase: dapF (MME58_00545).
  meso-2,6-Diaminoheptanedioate <=> L-Lysine. meso-2,6-Diaminoheptanedioate <=> L-Lysine + CO2 (R00451, EC 4.1.1.20). Catalysed by diaminopimelate decarboxylase: lysA (MME58_00160), lysA (MME58_00540), MME58_13580.
  4-Hydroxy-3-methoxy-benzaldehyde <=> Vanillate. 4-Hydroxy-3-methoxy-benzaldehyde + NAD+ + H2O <=> Vanillate + NADH + H+ (R05699, EC 1.2.1.67). Catalysed by vanillin dehydrogenase: MME58_14250.
  Vanillate <=> 3,4-Dihydroxybenzoate. Vanillate + Oxygen + NADH + H+ <=> 3,4-Dihydroxybenzoate + NAD+ + H2O + Formaldehyde (R05274, EC 1.14.13.82). Catalysed by vanillate monooxygenase: MME58_14090; vanillate monooxygenase ferredoxin subunit: MME58_14095.
  D-Fructose <=> D-Fructose 1-phosphate. Protein N(pi)-phospho-L-histidine + D-Fructose <=> Protein histidine + D-Fructose 1-phosphate (R03232, EC 2.7.1.202). Catalysed by fructose PTS system EIIBC or EIIC component: MME58_03915.
  2-Carboxy-2,5-dihydro-5-oxofuran-2-acetate <=> 3-Carboxy-cis,cis-muconate (R03307, EC 5.5.1.2). Catalysed by 3-carboxy-cis,cis-muconate cycloisomerase: MME58_10890, MME58_12535.
  2-Carboxy-2,5-dihydro-5-oxofuran-2-acetate <=> 2-Oxo-2,3-dihydrofuran-5-acetate. 2-Carboxy-2,5-dihydro-5-oxofuran-2-acetate <=> 2-Oxo-2,3-dihydrofuran-5-acetate + CO2 (R03470, EC 4.1.1.44). Catalysed by 4-carboxymuconolactone decarboxylase: pcaC (MME58_10895), MME58_13740, MME58_14905, MME58_21305.
  D-Allose 6-phosphate <=> D-Allulose 6-phosphate (R09030, EC 5.3.1.6). Catalysed by ribose 5-phosphate isomerase B: rpiB.
  3-Hydroxy-3-(4-methylpent-3-en-1-yl)glutaryl-CoA <=> 7-Methyl-3-oxo-6-octenoyl-CoA. 3-Hydroxy-3-(4-methylpent-3-en-1-yl)glutaryl-CoA <=> 7-Methyl-3-oxo-6-octenoyl-CoA + Acetate (R08090, EC 4.1.3.4). Catalysed by hydroxymethylglutaryl-CoA lyase: MME58_13065.
  7-Methyl-3-oxo-6-octenoyl-CoA <=> 5-Methylhex-4-enoyl-CoA + Acetyl-CoA. 7-Methyl-3-oxo-6-octenoyl-CoA + CoA <=> 5-Methylhex-4-enoyl-CoA + Acetyl-CoA (R08091, EC 2.3.1.16). Catalysed by acetyl-CoA acyltransferase: fadA.
  (2E)-5-Methylhexa-2,4-dienoyl-CoA <=> 3-Hydroxy-5-methylhex-4-enoyl-CoA. (2E)-5-Methylhexa-2,4-dienoyl-CoA + H2O <=> 3-Hydroxy-5-methylhex-4-enoyl-CoA (R08093, EC 4.2.1.17). Catalysed by enoyl-CoA hydratase: MME58_15435; 3-hydroxyacyl-CoA dehydrogenase / enoyl-CoA hydratase / 3-hydroxybutyryl-CoA epimerase / enoyl-CoA isomerase: fadB.
  3-Hydroxy-5-methylhex-4-enoyl-CoA <=> 5-Methyl-3-oxo-4-hexenoyl-CoA. 3-Hydroxy-5-methylhex-4-enoyl-CoA + NAD+ <=> 5-Methyl-3-oxo-4-hexenoyl-CoA + NADH + H+ (R08094, EC 1.1.1.35). Catalysed by 3-hydroxyacyl-CoA dehydrogenase / enoyl-CoA hydratase / 3-hydroxybutyryl-CoA epimerase / enoyl-CoA isomerase: fadB.
  5-Methyl-3-oxo-4-hexenoyl-CoA <=> 3-Methylcrotonyl-CoA. 5-Methyl-3-oxo-4-hexenoyl-CoA + CoA <=> 3-Methylcrotonyl-CoA + Acetyl-CoA (R08095, EC 2.3.1.16). Catalysed by acetyl-CoA acyltransferase: fadA.
  O-Phospho-L-serine <=> 3-Phosphonooxypyruvate. O-Phospho-L-serine + 2-Oxoglutarate <=> 3-Phosphonooxypyruvate + L-Glutamate (R04173, EC 2.6.1.52). Catalysed by phosphoserine aminotransferase: serC (MME58_18755).
  2,3,4,5-Tetrahydrodipicolinate <=> (2S,4S)-4-Hydroxy-2,3,4,5-tetrahydrodipicolinate. 2,3,4,5-Tetrahydrodipicolinate + NAD+ + H2O <=> (2S,4S)-4-Hydroxy-2,3,4,5-tetrahydrodipicolinate + NADH + H+ (R04198, EC 1.17.1.8). Catalysed by 4-hydroxy-tetrahydrodipicolinate reductase: dapB (MME58_21435).
  2,3,4,5-Tetrahydrodipicolinate <=> (2S,4S)-4-Hydroxy-2,3,4,5-tetrahydrodipicolinate. 2,3,4,5-Tetrahydrodipicolinate + NADP+ + H2O <=> (2S,4S)-4-Hydroxy-2,3,4,5-tetrahydrodipicolinate + NADPH + H+ (R04199, EC 1.17.1.8). Catalysed by 4-hydroxy-tetrahydrodipicolinate reductase: dapB.
  Protoanemonin <=> cis-Acetylacrylate. Protoanemonin + H2O <=> cis-Acetylacrylate (R05510, EC 3.1.1.45). Catalysed by carboxymethylenebutenolidase: MME58_13380.
  2,3,4,5-Tetrahydrodipicolinate <=> N-Succinyl-2-L-amino-6-oxoheptanedioate. Succinyl-CoA + 2,3,4,5-Tetrahydrodipicolinate + H2O <=> CoA + N-Succinyl-2-L-amino-6-oxoheptanedioate (R04365, EC 2.3.1.117). Catalysed by 2,3,4,5-tetrahydropyridine-2,6-dicarboxylate N-succinyltransferase: dapD (MME58_06685).
  N-Succinyl-LL-2,6-diaminoheptanedioate <=> N-Succinyl-2-L-amino-6-oxoheptanedioate. N-Succinyl-LL-2,6-diaminoheptanedioate + 2-Oxoglutarate <=> N-Succinyl-2-L-amino-6-oxoheptanedioate + L-Glutamate (R04475, EC 2.6.1.17). Catalysed by acetylornithine/N-succinyldiaminopimelate aminotransferase: MME58_12445; N-succinyldiaminopimelate aminotransferase: dapC (MME58_06705).
  cis-4-Carboxymethylenebut-2-en-4-olide <=> 2-Maleylacetate. cis-4-Carboxymethylenebut-2-en-4-olide + H2O <=> 2-Maleylacetate (R03893, EC 3.1.1.45). Catalysed by carboxymethylenebutenolidase: MME58_13380.
  Chloroacetaldehyde <=> Chloroacetic acid. Chloroacetaldehyde + NAD+ + H2O <=> Chloroacetic acid + NADH + H+ (R05286, EC 1.2.1.3). Catalysed by aldehyde dehydrogenase (NAD+): MME58_17420, MME58_18085.
  Chloroacetic acid <=> Glycolate. Chloroacetic acid + H2O <=> Glycolate + Hydrochloric acid (R05287, EC 3.8.1.2). Catalysed by 2-haloacid dehalogenase: MME58_00435, MME58_09135.
  trans-3-Chloro-2-propene-1-ol <=> trans-3-Chloroallyl aldehyde. trans-3-Chloro-2-propene-1-ol + NAD+ <=> trans-3-Chloroallyl aldehyde + NADH + H+ (R05233, EC 1.1.1.1). Catalysed by S-(hydroxymethyl)glutathione dehydrogenase / alcohol dehydrogenase: MME58_06840; alcohol dehydrogenase: yiaY.
  trans-3-Chloroallyl aldehyde <=> trans-3-Chloroacrylic acid. trans-3-Chloroallyl aldehyde + H2O <=> trans-3-Chloroacrylic acid + 2 H+ (R05237, EC 1.2.1.3). Catalysed by aldehyde dehydrogenase (NAD+): MME58_17420, MME58_18085.
  cis-3-Chloro-2-propene-1-ol <=> cis-3-Chloroallyl aldehyde. cis-3-Chloro-2-propene-1-ol + NAD+ <=> cis-3-Chloroallyl aldehyde + NADH + H+ (R05234, EC 1.1.1.1). Catalysed by S-(hydroxymethyl)glutathione dehydrogenase / alcohol dehydrogenase: MME58_06840; alcohol dehydrogenase: yiaY.
  cis-3-Chloroallyl aldehyde <=> cis-3-Chloroacrylic acid. cis-3-Chloroallyl aldehyde + H2O <=> cis-3-Chloroacrylic acid + 2 H+ (R05238, EC 1.2.1.3). Catalysed by aldehyde dehydrogenase (NAD+): MME58_17420, MME58_18085.
  Benzoylacetyl-CoA <=> Benzoyl-CoA. Benzoylacetyl-CoA + CoA <=> Benzoyl-CoA + Acetyl-CoA (R05506, EC 2.3.1.16). Catalysed by acetyl-CoA acyltransferase: fadA.
  Phenylpropanoate <=> cis-3-(Carboxy-ethyl)-3,5-cyclo-hexadiene-1,2-diol. Phenylpropanoate + Oxygen + NADH + H+ <=> cis-3-(Carboxy-ethyl)-3,5-cyclo-hexadiene-1,2-diol + NAD+ (R06782, EC 1.14.12.19). Catalysed by 3-phenylpropionate/trans-cinnamate dioxygenase ferredoxin reductase component: MME58_14750; 3-phenylpropionate/trans-cinnamate dioxygenase ferredoxin component: MME58_14755.
  cis-2-Chloro-4-carboxymethylenebut-2-en-1,4-olide <=> 2-Chloromaleylacetate. cis-2-Chloro-4-carboxymethylenebut-2-en-1,4-olide + H2O <=> 2-Chloromaleylacetate (R05511, EC 3.1.1.45). Catalysed by carboxymethylenebutenolidase: MME58_13380.
  trans-4-Carboxymethylenebut-2-en-4-olide <=> 2-Maleylacetate. trans-4-Carboxymethylenebut-2-en-4-olide + H2O <=> 2-Maleylacetate (R06838, EC 3.1.1.45). Catalysed by carboxymethylenebutenolidase: MME58_13380.
  Urea-1-carboxylate <=> CO2. Urea-1-carboxylate + H2O <=> 2 CO2 + 2 Ammonia (R00005, EC 3.5.1.54). Catalysed by allophanate hydrolase: atzF (MME58_05835), atzF (MME58_20370).
  Biuret <=> Urea-1-carboxylate. Biuret + H2O <=> Urea-1-carboxylate + Ammonia (R05563, EC 3.5.1.84). Catalysed by biuret amidohydrolase: MME58_05810.
  Ferulate <=> Feruloyl-CoA. Ferulate + CoA + ATP <=> Feruloyl-CoA + Products of ATP breakdown (R05744, EC 6.2.1.34). Catalysed by trans-feruloyl-CoA synthase: MME58_14245.
  2,5-Dichloro-carboxymethylenebut-2-en-4-olide <=> 2,5-Dichloro-4-oxohex-2-enedioate. 2,5-Dichloro-carboxymethylenebut-2-en-4-olide + H2O <=> 2,5-Dichloro-4-oxohex-2-enedioate (R06835, EC 3.1.1.45). Catalysed by carboxymethylenebutenolidase: MME58_13380.
  1-Hydroxymethylnaphthalene <=> 1-Naphthaldehyde. 1-Hydroxymethylnaphthalene + NAD+ <=> 1-Naphthaldehyde + NADH + H+ (R06917, EC 1.1.1.1). Catalysed by S-(hydroxymethyl)glutathione dehydrogenase / alcohol dehydrogenase: MME58_06840; alcohol dehydrogenase: yiaY.
  (2-Naphthyl)methanol <=> 2-Naphthaldehyde. (2-Naphthyl)methanol + NAD+ <=> 2-Naphthaldehyde + NADH + H+ (R06927, EC 1.1.1.1). Catalysed by S-(hydroxymethyl)glutathione dehydrogenase / alcohol dehydrogenase: MME58_06840; alcohol dehydrogenase: yiaY.
  2-Phenylacetamide <=> Phenylacetic acid. 2-Phenylacetamide + H2O <=> Phenylacetic acid + Ammonia (R02540, EC 3.5.1.4). Catalysed by amidase: MME58_11575, MME58_11845, MME58_21580, MME58_21955.
  Phenylacetonitrile <=> Phenylacetic acid. Phenylacetonitrile + 2 H2O <=> Phenylacetic acid + Ammonia (R07855, EC 3.5.5.1). Catalysed by nitrilase: MME58_26440.
  Benzonitrile <=> Benzoate. Benzonitrile + 2 H2O <=> Benzoate + Ammonia (R05591, EC 3.5.5.1). Catalysed by nitrilase: MME58_26440.
  Benzamide <=> Benzoate. Benzamide + H2O <=> Benzoate + Ammonia (R05590, EC 3.5.1.4). Catalysed by amidase: MME58_11575, MME58_11845, MME58_21580, MME58_21955.
  Trinitrotoluene <=> 4-Hydroxylamino-2,6-dinitrotoluene. Trinitrotoluene + 2 NADPH + 2 H+ <=> 4-Hydroxylamino-2,6-dinitrotoluene + 2 NADP+ + H2O (R08014, EC 1.-.-.-). Catalysed by N-ethylmaleimide reductase: MME58_18155.
  Trinitrotoluene <=> 4-Hydroxylamino-2,6-dinitrotoluene. Trinitrotoluene + 2 NADH + 2 H+ <=> 4-Hydroxylamino-2,6-dinitrotoluene + 2 NAD+ + H2O (R08017, EC 1.-.-.-). Catalysed by N-ethylmaleimide reductase: MME58_18155.
  Trinitrotoluene <=> 2-Hydroxylamino-4,6-dinitrotoluene. Trinitrotoluene + 2 NADH + 2 H+ <=> 2-Hydroxylamino-4,6-dinitrotoluene + 2 NAD+ + H2O (R08042, EC 1.-.-.-). Catalysed by N-ethylmaleimide reductase: MME58_18155.
  5-Fluoromuconolactone <=> 2-Maleylacetate. 5-Fluoromuconolactone + H2O <=> 2-Maleylacetate + Hydrofluoric acid (R08120, EC 3.1.1.45). Catalysed by carboxymethylenebutenolidase: MME58_13380.
  4-Fluoromuconolactone <=> 2-Maleylacetate. 4-Fluoromuconolactone + H2O <=> 2-Maleylacetate + Hydrofluoric acid (R08121, EC 3.1.1.45). Catalysed by carboxymethylenebutenolidase: MME58_13380.
  2,3,5-Trichlorodienelactone <=> 2,3,5-Trichloromaleylacetate. 2,3,5-Trichlorodienelactone + H2O <=> 2,3,5-Trichloromaleylacetate (R09136, EC 3.1.1.45). Catalysed by carboxymethylenebutenolidase: MME58_13380.
  3-Chloro-2-methyldienelactone <=> 3-Chloro-2-methylmaleylacetate. 3-Chloro-2-methyldienelactone + H2O <=> 3-Chloro-2-methylmaleylacetate (R09220, EC 3.1.1.45). Catalysed by carboxymethylenebutenolidase: MME58_13380.
  2-Chloro-5-methyl-cis-dienelactone <=> 2-Chloro-5-methylmaleylacetate. 2-Chloro-5-methyl-cis-dienelactone + H2O <=> 2-Chloro-5-methylmaleylacetate (R09222, EC 3.1.1.45). Catalysed by carboxymethylenebutenolidase: MME58_13380.
  1D-chiro-Inositol <=> 1-Keto-D-chiro-inositol. 1D-chiro-Inositol + NAD+ <=> 1-Keto-D-chiro-inositol + NADH + H+ (R09951, EC 1.1.1.369). Catalysed by myo-inositol 2-dehydrogenase / D-chiro-inositol 1-dehydrogenase: MME58_14775, MME58_16755.
  1-Keto-D-chiro-inositol <=> 2,4,6/3,5-Pentahydroxycyclohexanone (R09952, EC 5.3.99.11). Catalysed by 2-keto-myo-inositol isomerase: MME58_16765.
  Methanesulfonic acid <=> Sulfite. Methanesulfonic acid + Reduced FMN + Oxygen <=> FMN + Sulfite + H2O + Formaldehyde (R10206, EC 1.14.14.34, 1.14.14.5). Catalysed by FMN reductase: ssuE (MME58_16575); alkanesulfonate monooxygenase: ssuD (MME58_16645), MME58_18495.
  3,24-Dioxocholest-4-en-26-oyl-CoA <=> 3-Oxochol-4-en-24-oyl-CoA. 3,24-Dioxocholest-4-en-26-oyl-CoA + CoA <=> 3-Oxochol-4-en-24-oyl-CoA + Propanoyl-CoA (R13467, EC 2.3.1.16). Catalysed by acetyl-CoA acyltransferase: fadA.
  3,22-Dioxochol-4-en-24-oyl-CoA <=> 3-Oxopregnene-20-carboxyl-CoA. 3,22-Dioxochol-4-en-24-oyl-CoA + CoA <=> 3-Oxopregnene-20-carboxyl-CoA + Acetyl-CoA (R13471, EC 2.3.1.16). Catalysed by acetyl-CoA acyltransferase: fadA.
  3-[(3aS,4S,5R,7aS)-5-Hydroxy-7a-methyl-1-oxooctahydro-1H-inden-4-yl]-3-oxopropanoyl-CoA <=> (3aS,4S,5R,7aS)-5-Hydroxy-7a-methyl-1-oxooctahydro-1H-indene-4-carboxyl-CoA + Acetyl-CoA. 3-[(3aS,4S,5R,7aS)-5-Hydroxy-7a-methyl-1-oxooctahydro-1H-inden-4-yl]-3-oxopropanoyl-CoA + CoA <=> (3aS,4S,5R,7aS)-5-Hydroxy-7a-methyl-1-oxooctahydro-1H-indene-4-carboxyl-CoA + Acetyl-CoA (R13479, EC 2.3.1.16). Catalysed by acetyl-CoA acyltransferase: fadA.
  9-Carboxy-6-methyl-3,7-dioxononanoyl-CoA <=> 7-Carboxy-4-methyl-5-oxoheptanoyl-CoA. 9-Carboxy-6-methyl-3,7-dioxononanoyl-CoA + CoA <=> 7-Carboxy-4-methyl-5-oxoheptanoyl-CoA + Acetyl-CoA (R13483, EC 2.3.1.16). Catalysed by acetyl-CoA acyltransferase: fadA.
  Guanidine <=> Carboxyguanidine. ATP + Guanidine + HCO3- <=> ADP + Orthophosphate + Carboxyguanidine (R13626, EC 6.3.4.26). Catalysed by urea/guanidine carboxylase: uca (MME58_20365).

[Other genes on the map]
  fdx (MME58_06230): ISC system 2Fe-2S type ferredoxin [K04755]
  sfnG (MME58_11965): dimethyl sulfone monooxygenase SfnG [K17228; EC 1.14.14.35]
  MME58_14255: p-hydroxycinnamoyl CoA hydratase/lyase [K18383; EC 4.1.2.61]

Name of this pathway: Microbial metabolism in diverse environments - Pseudomonas syringae pv. tagetis
KEGG pathway psyi01120

[Modules complete in this genome]
  Pentose phosphate pathway (Pentose phosphate cycle) (M00004)
  Pentose phosphate pathway, oxidative phase, glucose-6P => ribulose-5P (M00006)
  Pentose phosphate pathway, non-oxidative phase, fructose-6P => ribose-5P (M00007)
  Entner-Doudoroff pathway, glucose-6P => glyceraldehyde-3P + pyruvate (M00008)
  Assimilatory sulfate reduction, sulfate => H2S (M00176)
  Phosphate acetyltransferase-acetate kinase pathway, acetyl-CoA => acetate (M00579)
  Lysine degradation, bacteria, L-lysine => glutarate => succinate/acetyl-CoA (M00957)
  Methylcitrate cycle (M00982)
